AGORA2 Escherichia coli MP021017 3: Sphingolipid metabolism
Organism: Escherichia coli MP021017 3
13 reactions and 8 genes.

reaction | equation | compartment | EC | gene rule | PMID
N-Acetyl-D-galactosaminyl-(N-acetylneuraminyl)-D-galactosyl-D-glucosylceramide Hydrolase | N-Acetyl-D-galactosaminyl-1,4-beta-N-acetylneuraminyl-2,3-alpha-D- galactosyl-1,4-beta-D-glucosylceramide + H2O ⇌ N-acetylneuraminate + GA2 | cytosol | - | WP_001410513.1 | -
(N-Acetylneuraminyl)-D-galactosyl-D-glucosylceramide hydrolase | beta-D-Galactosyl-1,4-beta-D-glucosylceramide + N-acetylneuraminate ⇌ alpha-N-acetylneuraminosyl-(2->3)-beta-D-galactosyl-(1->4)-beta-D-glucosylceramide(1-) + H2O | cytosol | - | WP_001410513.1 | -
beta-D-Galactosyl-1,4-beta-D-glucosylceramide galactohydrolase | beta-D-Galactosyl-1,4-beta-D-glucosylceramide + H2O ⇌ D-Galactose + D-glucosyl-N-acylsphingosine | cytosol | - | ECMP0210173_RS02775 | -
beta-D-Galactosyl-1,4-beta-D-glucosylceramide galactohydrolase | beta-D-Galactosyl-1,4-beta-D-glucosylceramide + H2O ⇌ beta D-Galactose + D-glucosyl-N-acylsphingosine | cytosol | - | ECMP0210173_RS02775 | -
Phosphatidate Phosphatase | ceramide 1-phosphate(2-) + H2O → N-acylsphingosine + phosphate | cytosol | 3.1.3.4 | WP_001301338.1 | -
Sphingomyelin Synthase (Homo Sapiens) | N-acylsphingosine + Phosphatidylcholine → diglyceride + sphingomyelin betaine | cytosol | - | WP_000461657.1 | -
Sphingomyelin Phosphodiesterase | H2O + sphingomyelin betaine → choline phosphate(1-) + N-acylsphingosine + H+ | cytosol | 3.1.4.12 | WP_001412151.1 or ECMP0210173_RS24800 | -
S-Adenosyl-L-Methionine:Phosphodimethylethanolamine N-Methyltransferase | Phosphodimethylethanolamine + S-Adenosyl-L-methionine ⇌ S-Adenosyl-L-homocysteine + choline phosphate(1-) | cytosol | 2.1.1.103 | WP_000139043.1 | -
S-Adenosyl-L-Methionine:Methylethanolamine Phosphate N-Methyltransferase | N-methylethanolaminium phosphate(1-) + S-Adenosyl-L-methionine ⇌ Phosphodimethylethanolamine + S-Adenosyl-L-homocysteine + 2 H+ | cytosol | 2.1.1.103 | WP_000139043.1 | -
Phosphatidate Phosphatase | H2O + sphingosine 1-phosphate(1-) → phosphate + sphingosine(1+) | cytosol | 3.1.3.4 | WP_001301338.1 | -
Sialidase, Cytosol (Neu2) | N-acetylneuraminosyl-D-galactosyl-N-acetyl-D-galactosaminyl-(N-acetylneuraminosyl)-D-galactosyl-D-glucosylceramide dianion + H2O → N-acetylneuraminate + ganglioside GM1 | cytosol | - | WP_001410513.1 | -
Serine C-Palmitoyltransferase | H+ + Palmitoyl-CoA (n-C16:0CoA) + L-serine → (2S)-1-hydroxy-3-oxooctadecan-2-aminium + CO2 + CoA | cytosol | 2.3.1.50 | WP_001411975.1 | -
3-Sn-Phosphatidate Phosphohydrolase Sphingolipid Metabolism | H2O + (2S,3R)-2-azaniumyl-3-hydroxyoctadecyl phosphate → phosphate + sphinganine(1+) | cytosol | 3.1.3.4 | WP_001301338.1 | -

Genes: WP_001410513.1, ECMP0210173_RS02775, WP_001301338.1, WP_001412151.1, ECMP0210173_RS24800, WP_001411975.1, WP_000461657.1, WP_000139043.1